Peptidoglycan biosynthesis in Gardnerella vaginalis 409-05
Subsystem of 553190.4 (emmamglass/Bacterial_Pathogens_GENRE_Database), a genome-scale metabolic model of Gardnerella vaginalis 409-05. It holds 7 reactions and 11 genes.
The model file names no subsystems; reactions are grouped by the subsystem or pathway that their identifiers have in BiGG, VMH, KEGG or MetaCyc, so a group may be only a fragment of its pathway.
Identifiers like gar:AOZ07_00125 are KEGG genes, often of other species, which seem to stand in for this genome's matching genes.

1. [Poly-N-Acetyl-D-Glucosaminyl-(1->4)-(N-Acetyl-D-Muramoylpentapeptide)]-Diphosphoundecaprenol:[N-Acetyl-D-Glucosaminyl-(1->4)-N-Acetyl-D-Muramoylpentapeptide]-Diphosphoundecaprenol Polysaccharidetransferase, EC 2.4.1.129
   Bactoprenyl diphosphate -> Undecaprenyl-diphospho-N-acetylmuramoyl--N-acetylglucosamine-L-ala-D-glu-meso-2-6-diaminopimeloyl-D-ala-D-ala  (cytosol)
   Genes: gar:AOZ07_00125 or cpy:Cphy_1337 or mbur:EQU24_06195 or mars:A8C75_22115 or gva:HMPREF0424_0032

2. Udp-N-Acetyl-D-Glucosamine:Undecaprenyl-Diphospho-N-Acetylmuramoyl-L-Alanyl-Gamma-D-Glutamyl-Meso-2,6-Diaminopimeloyl-D-Alanyl-D-Alanine 4-Beta-N-Acetylglucosaminlytransferase, EC 2.4.1.227
   Undecaprenyl-diphospho-N-acetylmuramoyl-L-alanyl-D-glutamyl-meso-2-6-diaminopimeloyl-D-alanyl-D-alanine + UDP-N-acetylglucosamine <-> Undecaprenyl-diphospho-N-acetylmuramoyl--N-acetylglucosamine-L-ala-D-glu-meso-2-6-diaminopimeloyl-D-ala-D-ala + UDP  (cytosol)
   Genes: gva:HMPREF0424_1101 or lxy:O159_16300

3. Undecaprenyl-diphosphate phosphohydrolase, EC 3.6.1.27
   Bactoprenyl diphosphate + H2O -> Undecaprenylphosphate + Phosphate + 2 H+  (cytosol)
   Genes: slu:KE3_1649

4. Udpmurac(Oyl-L-Ala-D-Gamma-Glu-L-Lys-D-Ala-D-Ala):Undecaprenyl-Phosphate Phospho-N-Acetylmuramoyl-Pentapeptide-Transferase, EC 2.7.8.13
   UDPMurAc(oyl-L-Ala-D-gamma-Glu-L-Lys-D-Ala-D-Ala) + Undecaprenylphosphate <-> MurAc(oyl-L-Ala-D-gamma-Glu-L-Lys-D-Ala-D-Ala)-diphospho- undecaprenol + UMP  (cytosol)
   Genes: gva:HMPREF0424_1104

5. Udp-N-Acetylmuramoyl-L-Alanyl-Gamma-D-Glutamyl-Meso-2,6-Diaminopimeloyl-D-Alanyl-D-Alanine:Undecaprenyl-Phosphate Phospho-N-Acetylmuramoyl-Pentapeptide-Transferase, EC 2.7.8.13
   Undecaprenylphosphate + UDP-N-acetylmuramoyl-L-alanyl-D-glutamyl-6-carboxy-L-lysyl-D-alanyl- D-alanine <-> UMP + Undecaprenyl-diphospho-N-acetylmuramoyl-L-alanyl-D-glutamyl-meso-2-6-diaminopimeloyl-D-alanyl-D-alanine  (cytosol)
   Genes: gva:HMPREF0424_1104

6. Udp-N-Acetyl-D-Glucosamine:N-Acetyl-Alpha-D-Muramyl(Oyl-L-Ala-Gamma-D-Glu-L-Lys-D-Ala-D-Ala)-Diphosphoundecaprenol 4-Beta-N-Acetylglucosaminlytransferase, EC 2.4.1.227
   MurAc(oyl-L-Ala-D-gamma-Glu-L-Lys-D-Ala-D-Ala)-diphospho- undecaprenol + UDP-N-acetylglucosamine <-> Undecaprenyl-diphospho-N-acetylmuramoyl-(N-acetylglucosamine)-L-alanyl-gamma-D-glutamyl-L-lysyl-D-alanyl-D-alanine + UDP  (cytosol)
   Genes: gva:HMPREF0424_1101 or lxy:O159_16300

7. Udp-N-Acetylmuramoyl-L-Alanyl-D-Glutamyl-L-Lysine:Alanyl-D-Alanine Ligase (Adp-Forming), EC 6.3.2.10
   UDP-N-acetylmuramoyl-L-alanyl-D-glutamyl-L-lysine + ATP + Ala-Ala <-> UDP-N-acetylmuramoyl-L-alanyl-D-glutamyl-L-lysyl-D-alanyl-D-alanine + ADP + Phosphate + H+  (cytosol)
   Genes: gva:HMPREF0424_1105 or slac:SKTS_14590

Genes: gar:AOZ07_00125, cpy:Cphy_1337, mbur:EQU24_06195, mars:A8C75_22115, gva:HMPREF0424_0032, gva:HMPREF0424_1101, lxy:O159_16300, slu:KE3_1649, gva:HMPREF0424_1105, slac:SKTS_14590, gva:HMPREF0424_1104